AGORA2 Ralstonia pickettii OR214: Pyruvate metabolism
Organism: Ralstonia pickettii OR214
15 reactions and 25 genes.

1. aldehyde dehydrogenase (aminoacetaldehyde, nad[c]), EC 1.2.1.3
   Aminoacetaldehyde + H2O + NAD+ <=> Glycine + 2 H+ + NADH  (cytosol)
   Genes: OR214_RS21850 or OR214_RS12910 or OR214_RS24755

2. Acetyl-CoA:carbon-dioxide ligase (ADP-forming), EC 6.4.1.2
   Acetyl-CoA + Carboxybiotin-carboxyl-carrier protein => Holocarboxylase (biotin covalent bound to Lys residue of apoC) + Malonyl-CoA  (cytosol)
   Genes: OR214_RS00595 and OR214_RS20985

3. 2-Oxogluterate synthase, EC 1.2.4.2, 1.8.1.4, 2.3.1.61
   CO2 + NADH + Succinyl-CoA => 2-Oxoglutarate + CoA + NAD+  (cytosol)
   Genes: (OR214_RS01050 or OR214_RS16175) or OR214_RS01060 or OR214_RS01055

4. alcohol dehydrogenase (glycerol), EC 1.1.1.1
   D-Glyceraldehyde + H+ + NADH <=> Glycerol + NAD+  (cytosol)
   Genes: OR214_RS02460 or OR214_RS09465 or OR214_RS22280 or OR214_RS19930

5. Lactaldehyde Dehydrogenase, EC 1.2.1.22
   H2O + (S)-lactaldehyde + NAD+ => 2 H+ + L-lactate + NADH  (cytosol)
   Genes: OR214_RS13485

6. Malic Enzyme (NADP), EC 1.1.1.40
   L-malate + NADP+ => CO2 + NADPH + Pyruvate  (cytosol)
   Genes: OR214_RS17590 or OR214_RS12050

7. D-Lactate Dehydrogenase, EC 1.1.1.28
   D-lactate + NAD+ <=> H+ + NADH + Pyruvate  (cytosol)
   Genes: OR214_RS07220

8. Methylglyoxal Synthase, EC 4.2.3.3
   Dihydroxyacetone phosphate => methylglyoxal + phosphate  (cytosol)
   Genes: OR214_RS12340

9. Lactoylglutathione Lyase, EC 4.4.1.5
   Reduced glutathione + methylglyoxal => (R)-S-lactoylglutathionate(1-)  (cytosol)
   Genes: OR214_RS13025 or OR214_RS23380

10. Hydroxyacylglutathione Hydrolase, EC 3.1.2.6
   H2O + (R)-S-lactoylglutathionate(1-) => Reduced glutathione + H+ + D-lactate  (cytosol)
   Genes: OR214_RS13015 or OR214_RS20580

11. D-Lactate dehydrogenase irreversible, EC 1.1.2.4, 1.1.2.5
   2 Ferricytochrome c + D-lactate => 2 Ferrocytochrome C + 2 H+ + Pyruvate  (cytosol)
   Genes: OR214_RS07220

12. D-lactate dehydrogenase, EC 1.1.2.4
   D-lactate + Ubiquinone-8 => Pyruvate + Ubiquinol-8  (cytosol)
   Genes: OR214_RS07220

13. phosphoenolpyruvate carboxylase, reversible, EC 4.1.1.31
   H+ + Oxaloacetate + phosphate <=> CO2 + H2O + Phosphoenolpyruvate  (cytosol)
   Genes: OR214_RS24785

14. phosphotransacetylase, EC 2.3.1.8
   Acetyl-CoA + phosphate <=> Acetyl phosphate + CoA  (cytosol)
   Genes: OR214_RS03225

15. acylphosphatase (2), EC 3.6.1.7
   Acetyl phosphate + H2O => Acetate + H+ + phosphate  (cytosol)
   Genes: OR214_RS06460

Genes: OR214_RS21850, OR214_RS12910, OR214_RS24755, OR214_RS00595, OR214_RS20985, OR214_RS06460, OR214_RS01050, OR214_RS16175, OR214_RS01060, OR214_RS01055, OR214_RS02460, OR214_RS09465, OR214_RS22280, OR214_RS19930, OR214_RS07220, OR214_RS13015, OR214_RS20580, OR214_RS13485, OR214_RS13025, OR214_RS23380, OR214_RS17590, OR214_RS12050, OR214_RS12340, OR214_RS24785, OR214_RS03225